A KEGG organism pathway
Organism: Staphylococcus lugdunensis N920143 (Prokaryotes > Bacteria > Bacilli > Staphylococcus)
Derived from the reference map by orthology, which does not show that the pathway is active here.

## Reaction sequence 1
Step 1: beta-D-Glucose 6-phosphate <=> D-Glucono-1,5-lactone 6-phosphate. beta-D-Glucose 6-phosphate + NADP+ <=> D-Glucono-1,5-lactone 6-phosphate + NADPH + H+ (R02736, EC 1.1.1.363, 1.1.1.49). Catalysed by glucose-6-phosphate 1-dehydrogenase: zwf (SLUG_14060). Alternatively: beta-D-Glucose 6-phosphate + NAD+ <=> D-Glucono-1,5-lactone 6-phosphate + NADH + H+ (R10907, EC 1.1.1.363). Catalysed by glucose-6-phosphate 1-dehydrogenase: zwf.
Step 2: D-Glucono-1,5-lactone 6-phosphate <=> 6-Phospho-D-gluconate. D-Glucono-1,5-lactone 6-phosphate + H2O <=> 6-Phospho-D-gluconate (R02035, EC 3.1.1.31). Catalysed by 6-phosphogluconolactonase: SLUG_10450.
Step 3: 6-Phospho-D-gluconate <=> D-Ribulose 5-phosphate. 6-Phospho-D-gluconate + NADP+ <=> D-Ribulose 5-phosphate + CO2 + NADPH + H+ (R01528, EC 1.1.1.44). Catalysed by 6-phosphogluconate dehydrogenase: gnd (SLUG_14020). Alternatively: 6-Phospho-D-gluconate + NAD+ <=> D-Ribulose 5-phosphate + CO2 + NADH + H+ (R10221, EC 1.1.1.343). Catalysed by 6-phosphogluconate dehydrogenase: gnd.
Step 4: D-Ribulose 5-phosphate <=> D-Xylulose 5-phosphate (R01529, EC 5.1.3.1). Catalysed by ribulose-phosphate 3-epimerase: SLUG_16810.
Step 5: From the product of step 3: D-Ribulose 5-phosphate <=> D-Ribose 5-phosphate. D-Ribose 5-phosphate <=> D-Ribulose 5-phosphate (R01056, EC 5.3.1.6). Catalysed by ribose 5-phosphate isomerase A: SLUG_06960.
Step 6: D-Ribose 5-phosphate + D-Xylulose 5-phosphate <=> Sedoheptulose 7-phosphate + D-Glyceraldehyde 3-phosphate. Sedoheptulose 7-phosphate + D-Glyceraldehyde 3-phosphate <=> D-Ribose 5-phosphate + D-Xylulose 5-phosphate (R01641, EC 2.2.1.1). Catalysed by transketolase: SLUG_15560.
Step 7: Sedoheptulose 7-phosphate + D-Glyceraldehyde 3-phosphate <=> D-Erythrose 4-phosphate + D-Fructose 6-phosphate (R08575, EC 2.2.1.2). Catalysed by transaldolase: SLUG_11530.
Step 8: D-Erythrose 4-phosphate + D-Xylulose 5-phosphate <=> D-Fructose 6-phosphate + D-Glyceraldehyde 3-phosphate. D-Fructose 6-phosphate + D-Glyceraldehyde 3-phosphate <=> D-Erythrose 4-phosphate + D-Xylulose 5-phosphate (R01067, EC 2.2.1.1). Catalysed by transketolase: SLUG_15560.
Step 9: D-Fructose 6-phosphate <=> alpha-D-Glucose 6-phosphate. alpha-D-Glucose 6-phosphate <=> D-Fructose 6-phosphate (R13199, EC 5.3.1.9). Catalysed by glucose-6-phosphate isomerase: SLUG_18890.
Step 10: alpha-D-Glucose 6-phosphate <=> beta-D-Glucose 6-phosphate (R02739, EC 5.3.1.9). Catalysed by glucose-6-phosphate isomerase: SLUG_18890.

## Reaction sequence 2
Step 1: D-Ribulose 5-phosphate + Formaldehyde <=> D-arabino-Hex-3-ulose 6-phosphate (R05338, EC 4.1.2.43). Catalysed by 3-hexulose-6-phosphate synthase: SLUG_22330.
Step 2: D-arabino-Hex-3-ulose 6-phosphate <=> D-Fructose 6-phosphate (R05339, EC 5.3.1.27). Catalysed by 6-phospho-3-hexuloisomerase: SLUG_22320.
Step 3: D-Fructose 6-phosphate <=> D-Fructose 1,6-bisphosphate. ATP + D-Fructose 6-phosphate <=> ADP + D-Fructose 1,6-bisphosphate (R00756, EC 2.7.1.11). Catalysed by 6-phosphofructokinase 1: pfkA (SLUG_12290).
Step 4: D-Fructose 1,6-bisphosphate <=> D-Glyceraldehyde 3-phosphate. D-Fructose 1,6-bisphosphate <=> Glycerone phosphate + D-Glyceraldehyde 3-phosphate (R01068, EC 4.1.2.13). Catalysed by fructose-bisphosphate aldolase, class I: fda (SLUG_03830); fructose-bisphosphate aldolase, class II: SLUG_09420.

## Reaction sequence 3
Step 1: Sulfate <=> Adenylyl sulfate. ATP + Sulfate <=> Diphosphate + Adenylyl sulfate (R00529, EC 2.7.7.4). Catalysed by sulfate adenylyltransferase: SLUG_03560.
Step 2: Adenylyl sulfate <=> 3'-Phosphoadenylyl sulfate. ATP + Adenylyl sulfate <=> ADP + 3'-Phosphoadenylyl sulfate (R00509, EC 2.7.1.25). Catalysed by adenylylsulfate kinase: SLUG_03570.
Step 3: 3'-Phosphoadenylyl sulfate <=> Sulfite. Thioredoxin + 3'-Phosphoadenylyl sulfate <=> Thioredoxin disulfide + Sulfite + Adenosine 3',5'-bisphosphate (R02021, EC 1.8.4.8). Catalysed by phosphoadenosine phosphosulfate reductase: cysH (SLUG_03500).
Step 4: Sulfite <=> Hydrogen sulfide. Hydrogen sulfide + 3 NADP+ + 3 H2O <=> Sulfite + 3 NADPH + 3 H+ (R00858, EC 1.8.1.2). Catalysed by sulfite reductase (NADPH) flavoprotein alpha-component: cysJ (SLUG_03510); sulfite reductase (NADPH) hemoprotein beta-component: SLUG_03520.

## Reaction sequence 4
Step 1: Acetyl-CoA <=> Acetyl phosphate. Acetyl-CoA + Orthophosphate <=> CoA + Acetyl phosphate (R00230, EC 2.3.1.8). Catalysed by phosphate acetyltransferase: pta (SLUG_22130).
Step 2: Acetyl phosphate <=> Acetate. ATP + Acetate <=> ADP + Acetyl phosphate (R00315, EC 2.7.2.1). Catalysed by acetate kinase: ackA (SLUG_12170).

## Reaction sequence 5 (genes listed for only part of it)
Step 1: CO2 + D-Ribulose 1,5-bisphosphate <=> 3-Phospho-D-glycerate. Reaction R00024. No gene is listed for this step.
Step 2: 3-Phospho-D-glycerate <=> 3-Phospho-D-glyceroyl phosphate. ATP + 3-Phospho-D-glycerate <=> ADP + 3-Phospho-D-glyceroyl phosphate (R01512, EC 2.7.2.3). Catalysed by phosphoglycerate kinase: pgk (SLUG_20260).
Step 3: 3-Phospho-D-glyceroyl phosphate <=> D-Glyceraldehyde 3-phosphate. D-Glyceraldehyde 3-phosphate + Orthophosphate + NAD+ <=> 3-Phospho-D-glyceroyl phosphate + NADH + H+ (R01061, EC 1.2.1.12, 1.2.1.59). Catalysed by glyceraldehyde 3-phosphate dehydrogenase (phosphorylating): gap1 (SLUG_20270); glyceraldehyde-3-phosphate dehydrogenase (NAD(P)+) (phosphorylating): gap2 (SLUG_12390). Alternatively: D-Glyceraldehyde 3-phosphate + Orthophosphate + NADP+ <=> 3-Phospho-D-glyceroyl phosphate + NADPH + H+ (R01063, EC 1.2.1.59). Catalysed by glyceraldehyde-3-phosphate dehydrogenase (NAD(P)+) (phosphorylating): gap2.
Step 4: D-Glyceraldehyde 3-phosphate <=> Glycerone phosphate (R01015, EC 5.3.1.1). Catalysed by triosephosphate isomerase (TIM): tpiA (SLUG_20250).
Step 5: D-Glyceraldehyde 3-phosphate + Glycerone phosphate <=> D-Fructose 1,6-bisphosphate. Reaction R01068 (fda, SLUG_09420), as in step 4 of reaction sequence 2.
Step 6: D-Fructose 1,6-bisphosphate <=> D-Fructose 6-phosphate. D-Fructose 1,6-bisphosphate + H2O <=> D-Fructose 6-phosphate + Orthophosphate (R00762, EC 3.1.3.11). Catalysed by fructose-1,6-bisphosphatase III: SLUG_04900.
Step 7: D-Fructose 6-phosphate + D-Glyceraldehyde 3-phosphate <=> D-Erythrose 4-phosphate + D-Xylulose 5-phosphate. Reaction R01067 (SLUG_15560), as in step 8 of reaction sequence 1.
Step 8: D-Erythrose 4-phosphate + Glycerone phosphate <=> Sedoheptulose 1,7-bisphosphate. Sedoheptulose 1,7-bisphosphate <=> Glycerone phosphate + D-Erythrose 4-phosphate (R01829, EC 4.1.2.13). Catalysed by fructose-bisphosphate aldolase, class I: fda; fructose-bisphosphate aldolase, class II: SLUG_09420.
Step 9: From the product of step 7: D-Erythrose 4-phosphate + D-Fructose 6-phosphate <=> Sedoheptulose 7-phosphate + D-Glyceraldehyde 3-phosphate. Reaction R08575 (SLUG_11530), as in step 7 of reaction sequence 1.
Step 10: From the product of step 8: Sedoheptulose 1,7-bisphosphate <=> Sedoheptulose 7-phosphate. Reaction R01845. No gene is listed for this step.
Step 11: Sedoheptulose 7-phosphate + D-Glyceraldehyde 3-phosphate <=> D-Ribose 5-phosphate + D-Xylulose 5-phosphate. Reaction R01641 (SLUG_15560), as in step 6 of reaction sequence 1.
Step 12: D-Ribose 5-phosphate <=> D-Ribulose 5-phosphate. Reaction R01056 (SLUG_06960), as in step 5 of reaction sequence 1.
Step 13: From the product of step 11: D-Xylulose 5-phosphate <=> D-Ribulose 5-phosphate. Reaction R01529 (SLUG_16810), as in step 4 of reaction sequence 1.
Step 14: D-Ribulose 5-phosphate <=> D-Ribulose 1,5-bisphosphate. Reaction R01523. No gene is listed for this step.

## Reaction sequence 6 (genes listed for only part of it)
Step 1: Acetyl-CoA <=> Pyruvate. 2 Reduced ferredoxin + Acetyl-CoA + CO2 + 2 H+ <=> 2 Oxidized ferredoxin + Pyruvate + CoA (R01196, EC 1.2.7.11). Catalysed by 2-oxoglutarate/2-oxoacid ferredoxin oxidoreductase subunit alpha: SLUG_16070; 2-oxoglutarate/2-oxoacid ferredoxin oxidoreductase subunit beta: SLUG_16060.
Step 2: Pyruvate <=> Phosphoenolpyruvate. ATP + Pyruvate + Orthophosphate <=> AMP + Phosphoenolpyruvate + Diphosphate (R00206, EC 2.7.9.1). Catalysed by pyruvate, orthophosphate dikinase: SLUG_03720.
Step 3: Phosphoenolpyruvate <=> Oxaloacetate. Reaction R00345. No gene is listed for this step.
* Alternative to steps 2-3: Pyruvate <=> Oxaloacetate. ATP + Pyruvate + HCO3- <=> ADP + Orthophosphate + Oxaloacetate (R00344, EC 6.4.1.1). Catalysed by pyruvate carboxylase: SLUG_17560.
Step 4: Oxaloacetate <=> (S)-Malate. (S)-Malate + NAD+ <=> Oxaloacetate + NADH + H+ (R00342, EC 1.1.1.37). Catalysed by malate dehydrogenase: SLUG_21110.
Step 5: (S)-Malate <=> Fumarate. (S)-Malate <=> Fumarate + H2O (R01082, EC 4.2.1.2). Catalysed by fumarate hydratase, class II: citG (SLUG_11160).
Step 6: Fumarate <=> Succinate. Quinone + Succinate <=> Hydroquinone + Fumarate (R02164, EC 1.3.5.1). Catalysed by succinate dehydrogenase flavoprotein subunit: sdhA (SLUG_17300); succinate dehydrogenase iron-sulfur subunit: sdhB (SLUG_17290); succinate dehydrogenase cytochrome b subunit: sdhC (SLUG_17310).
Step 7: Succinate <=> Succinyl-CoA. ATP + Succinate + CoA <=> ADP + Orthophosphate + Succinyl-CoA (R00405, EC 6.2.1.5). Catalysed by succinyl-CoA synthetase alpha subunit: SLUG_16520; succinyl-CoA synthetase beta subunit: SLUG_16530.
Step 8: Succinyl-CoA <=> 2-Oxoglutarate. 2 Reduced ferredoxin + Succinyl-CoA + CO2 + 2 H+ <=> 2 Oxidized ferredoxin + 2-Oxoglutarate + CoA (R01197, EC 1.2.7.11, 1.2.7.3). Catalysed by 2-oxoglutarate/2-oxoacid ferredoxin oxidoreductase subunit alpha: SLUG_16070; 2-oxoglutarate/2-oxoacid ferredoxin oxidoreductase subunit beta: SLUG_16060.
Step 9: 2-Oxoglutarate <=> Isocitrate. Isocitrate + NADP+ <=> 2-Oxoglutarate + CO2 + NADPH + H+ (R00267, EC 1.1.1.42). Catalysed by isocitrate dehydrogenase: citC (SLUG_12330).
Step 10: Isocitrate <=> cis-Aconitate. Isocitrate <=> cis-Aconitate + H2O (R01900, EC 4.2.1.3). Catalysed by aconitate hydratase: citB (SLUG_15490).
Step 11: cis-Aconitate <=> Citrate. Citrate <=> cis-Aconitate + H2O (R01325, EC 4.2.1.3). Catalysed by aconitate hydratase: citB.
Step 12: Citrate <=> (3S)-Citryl-CoA. Reaction R01322. No gene is listed for this step.
Step 13: (3S)-Citryl-CoA <=> Oxaloacetate + Acetyl-CoA. Reaction R00354. No gene is listed for this step.

## Reaction sequence 7 (genes listed for only part of it)
Step 1: D-Gluconic acid <=> 2-Dehydro-3-deoxy-D-gluconate. Reaction R01538. No gene is listed for this step.
Step 2: 2-Dehydro-3-deoxy-D-gluconate <=> 2-Dehydro-3-deoxy-6-phospho-D-gluconate. ATP + 2-Dehydro-3-deoxy-D-gluconate <=> ADP + 2-Dehydro-3-deoxy-6-phospho-D-gluconate (R01541, EC 2.7.1.45). Catalysed by 2-dehydro-3-deoxygluconokinase: SLUG_01310.
Step 3: 2-Dehydro-3-deoxy-6-phospho-D-gluconate <=> D-Glyceraldehyde 3-phosphate + Pyruvate (R05605, EC 4.1.2.14). Catalysed by 2-dehydro-3-deoxyphosphogluconate aldolase / (4S)-4-hydroxy-2-oxoglutarate aldolase: SLUG_01320.
Step 4: D-Glyceraldehyde 3-phosphate <=> 3-Phospho-D-glyceroyl phosphate. Reaction R01061 (gap1, gap2), as in step 3 of reaction sequence 5. Alternatively: Reaction R01063 (gap2), as in step 3 of reaction sequence 5.
Step 5: 3-Phospho-D-glyceroyl phosphate <=> 3-Phospho-D-glycerate. Reaction R01512 (pgk), as in step 2 of reaction sequence 5.

## Reaction sequence 8 (genes listed for only part of it)
Step 1: Oxaloacetate + Propanoyl-CoA <=> 2-Methylcitrate. 2-Methylcitrate + CoA <=> Propanoyl-CoA + Oxaloacetate + H2O (R00931, EC 2.3.3.5). Catalysed by 2-methylcitrate synthase: citZ (SLUG_12320).
Step 2: 2-Methylcitrate <=> 2-Methyl-trans-aconitate. Reaction R11263. No gene is listed for this step.
Step 3: 2-Methyl-trans-aconitate <=> (Z)-But-2-ene-1,2,3-tricarboxylate. Reaction R11264. No gene is listed for this step.
Step 4: (Z)-But-2-ene-1,2,3-tricarboxylate <=> (2S,3R)-3-Hydroxybutane-1,2,3-tricarboxylate. (2S,3R)-3-Hydroxybutane-1,2,3-tricarboxylate <=> (Z)-But-2-ene-1,2,3-tricarboxylate + H2O (R04425, EC 4.2.1.99). Catalysed by aconitate hydratase A / 2-methylisocitrate dehydratase: citB.
Step 5: (2S,3R)-3-Hydroxybutane-1,2,3-tricarboxylate <=> Succinate. Reaction R00409. No gene is listed for this step.
Step 6: Succinate <=> Fumarate. Reaction R02164 (sdhA, sdhB, sdhC), as in step 6 of reaction sequence 6.
Step 7: Fumarate <=> (S)-Malate. Reaction R01082 (citG), as in step 5 of reaction sequence 6.
Step 8: (S)-Malate <=> Oxaloacetate. Reaction R00342 (SLUG_21110), as in step 4 of reaction sequence 6. Alternatively: (S)-Malate + Quinone <=> Oxaloacetate + Hydroquinone (R00361, EC 1.1.5.4). Catalysed by malate dehydrogenase (quinone): mqo2 (SLUG_03740), mqo1 (SLUG_06720).

## Reaction sequence 9 (genes listed for only part of it)
Step 1: Ascorbate <=> L-Ascorbate 6-phosphate. Protein N(pi)-phospho-L-histidine + Ascorbate <=> Protein histidine + L-Ascorbate 6-phosphate (R07671, EC 2.7.1.194). Catalysed by ascorbate PTS system EIIA or EIIAB component: SLUG_02830, SLUG_15270; ascorbate PTS system EIIB component: SLUG_02840, SLUG_15260; ascorbate PTS system EIIC component: SLUG_02850, SLUG_15250.
Step 2: L-Ascorbate 6-phosphate <=> 3-Dehydro-L-gulonate 6-phosphate. Reaction R07677. No gene is listed for this step.
Step 3: 3-Dehydro-L-gulonate 6-phosphate <=> L-Xylulose 5-phosphate. 3-Dehydro-L-gulonate 6-phosphate + H+ <=> L-Xylulose 5-phosphate + CO2 (R07125, EC 4.1.1.85). Catalysed by 3-dehydro-L-gulonate-6-phosphate decarboxylase: SLUG_15280.
Step 4: L-Xylulose 5-phosphate <=> L-Ribulose 5-phosphate. L-Ribulose 5-phosphate <=> L-Xylulose 5-phosphate (R03244, EC 5.1.3.22). Catalysed by L-ribulose-5-phosphate 3-epimerase: SLUG_15290.
Step 5: L-Ribulose 5-phosphate <=> D-Xylulose 5-phosphate (R05850, EC 5.1.3.4). Catalysed by L-ribulose-5-phosphate 4-epimerase: SLUG_15300.

## Reaction sequence 10
Step 1: Nitrate <=> Nitrite. Nitrite + Acceptor + H2O <=> Nitrate + Reduced acceptor (R00798, EC 1.7.99.-). Catalysed by nitrate reductase / nitrite oxidoreductase, alpha subunit: narG (SLUG_05970); nitrate reductase / nitrite oxidoreductase, beta subunit: narH (SLUG_05980); nitrate reductase gamma subunit: narI (SLUG_06000).
Step 2: Nitrite <=> Ammonia. Ammonia + 3 NAD+ + 2 H2O <=> Nitrite + 3 NADH + 3 H+ (R00787, EC 1.7.1.4). Catalysed by nitrite reductase [NAD(P)H] small subunit: nasE (SLUG_05950); nitrite reductase [NAD(P)H] large subunit: nasD (SLUG_05940). Alternatively: Ammonia + 3 NADP+ + 2 H2O <=> Nitrite + 3 NADPH + 3 H+ (R00789, EC 1.7.1.4). Catalysed by nitrite reductase [NAD(P)H] small subunit: nasE; nitrite reductase [NAD(P)H] large subunit: nasD.

## Further reactions
* Acetyl-CoA <=> Malonyl-CoA. ATP + Acetyl-CoA + HCO3- <=> ADP + Orthophosphate + Malonyl-CoA (R00742, EC 6.4.1.2). Catalysed by acetyl-CoA carboxylase, biotin carboxylase subunit: SLUG_13100, accC (SLUG_13850); acetyl-CoA carboxylase carboxyl transferase subunit alpha: accA (SLUG_12280); acetyl-CoA carboxylase carboxyl transferase subunit beta: accD (SLUG_12270); acetyl-CoA carboxylase biotin carboxyl carrier protein: SLUG_13090, accB (SLUG_13840).
* Propenoyl-CoA <=> Propanoyl-CoA. Propanoyl-CoA + NADP+ <=> Propenoyl-CoA + NADPH + H+ (R00919, EC 1.3.1.-). Catalysed by acrylyl-CoA reductase (NADPH): SLUG_06610.
* Acetoacetyl-CoA <=> Acetyl-CoA. 2 Acetyl-CoA <=> CoA + Acetoacetyl-CoA (R00238, EC 2.3.1.9). Catalysed by acetyl-CoA C-acetyltransferase: thl (SLUG_04430), SLUG_16640.
* Catechol <=> 2-Hydroxymuconate semialdehyde. Catechol + Oxygen <=> 2-Hydroxymuconate semialdehyde (R00816, EC 1.13.11.2). Catalysed by catechol 2,3-dioxygenase: SLUG_04780, SLUG_17060.
* 2-Hydroxymuconate <=> gamma-Oxalocrotonate (R03966, EC 5.3.2.6). Catalysed by 4-oxalocrotonate tautomerase: SLUG_15360.
* 2-Hydroxy-2,4-pentadienoate <=> 4-Hydroxy-2-oxopentanoate. 2-Hydroxy-2,4-pentadienoate + H2O <=> 4-Hydroxy-2-oxopentanoate (R02601, EC 4.2.1.80). Catalysed by 2-keto-4-pentenoate hydratase: SLUG_23750.
* 4-Methylcatechol <=> 2-Hydroxy-5-methyl-cis,cis-muconic semialdehyde. 4-Methylcatechol + Oxygen <=> 2-Hydroxy-5-methyl-cis,cis-muconic semialdehyde (R05295, EC 1.13.11.2). Catalysed by catechol 2,3-dioxygenase: SLUG_04780, SLUG_17060.
* 2-Hydroxy-5-methyl-cis,cis-muconate <=> 2-Oxo-5-methyl-cis-muconate (R05389, EC 5.3.2.6). Catalysed by 4-oxalocrotonate tautomerase: SLUG_15360.
* Oxaloacetate + Acetyl-CoA <=> Citrate. Citrate + CoA <=> Acetyl-CoA + H2O + Oxaloacetate (R00351, EC 2.3.3.1, 2.3.3.5). Catalysed by citrate synthase: citZ.
* Isocitrate <=> Oxalosuccinate. Isocitrate + NADP+ <=> Oxalosuccinate + NADPH + H+ (R01899, EC 1.1.1.42). Catalysed by isocitrate dehydrogenase: citC.
* Oxalosuccinate <=> 2-Oxoglutarate. Oxalosuccinate <=> 2-Oxoglutarate + CO2 (R00268, EC 1.1.1.42). Catalysed by isocitrate dehydrogenase: citC.
* 2-Oxoglutarate <=> L-Glutamate. L-Glutamate + NADP+ + H2O <=> 2-Oxoglutarate + Ammonia + NADPH + H+ (R00248, EC 1.4.1.13). Catalysed by glutamate synthase (NADPH) large chain: gltA (SLUG_23390); glutamate synthase (NADPH) small chain: gltB (SLUG_23380).
* Glycine <=> L-Serine. 5,10-Methylenetetrahydrofolate + Glycine + H2O <=> Tetrahydrofolate + L-Serine (R00945, EC 2.1.2.1). Catalysed by glycine hydroxymethyltransferase: glyA (SLUG_09540).
* Hydroxypyruvate <=> D-Glycerate. D-Glycerate + NAD+ <=> Hydroxypyruvate + NADH + H+ (R01388, EC 1.1.1.26). Catalysed by glyoxylate reductase: SLUG_19350.
* D-Glycerate <=> 2-Phospho-D-glycerate. D-Glycerate + ATP <=> 2-Phospho-D-glycerate + ADP (R08572, EC 2.7.1.165). Catalysed by glycerate 2-kinase: SLUG_05720, SLUG_20580.
* 2-Phospho-D-glycerate <=> Phosphoenolpyruvate. 2-Phospho-D-glycerate <=> Phosphoenolpyruvate + H2O (R00658, EC 4.2.1.11). Catalysed by enolase 1/2/3: eno (SLUG_20230).
* Acetate <=> Acetyl-CoA. ATP + Acetate + CoA <=> AMP + Diphosphate + Acetyl-CoA (R00235, EC 6.2.1.1). Catalysed by acetyl-CoA synthetase: SLUG_03710, acsA (SLUG_11970).
* Formate + Tetrahydrofolate <=> 10-Formyltetrahydrofolate. Tetrahydrofolate + Formate + ATP <=> ADP + Orthophosphate + 10-Formyltetrahydrofolate (R00943, EC 6.3.4.3). Catalysed by formate--tetrahydrofolate ligase: fhs (SLUG_11980).
* 10-Formyltetrahydrofolate <=> 5,10-Methenyltetrahydrofolate. 5,10-Methenyltetrahydrofolate + H2O <=> 10-Formyltetrahydrofolate + H+ (R01655, EC 3.5.4.9). Catalysed by methylenetetrahydrofolate dehydrogenase (NADP+) / methenyltetrahydrofolate cyclohydrolase: folD (SLUG_18070).
* 5,10-Methenyltetrahydrofolate <=> 5,10-Methylenetetrahydrofolate. 5,10-Methylenetetrahydrofolate + NADP+ <=> 5,10-Methenyltetrahydrofolate + NADPH (R01220, EC 1.5.1.5). Catalysed by methylenetetrahydrofolate dehydrogenase (NADP+) / methenyltetrahydrofolate cyclohydrolase: folD.
* 5,10-Methylenetetrahydrofolate <=> 5-Methyltetrahydrofolate. 5-Methyltetrahydrofolate + NAD+ <=> 5,10-Methylenetetrahydrofolate + NADH + H+ (R07168, EC 1.5.1.54). Catalysed by methionine synthase / methylenetetrahydrofolate reductase (NADH): SLUG_23980.
* (2R)-3-Sulfolactate <=> 3-Sulfopyruvate. (2R)-3-Sulfolactate + NAD+ <=> 3-Sulfopyruvate + NADH + H+ (R07136, EC 1.1.1.37). Catalysed by malate dehydrogenase: SLUG_21110.
* D-Galactonate <=> 2-Dehydro-3-deoxy-D-galactonate. D-Galactonate <=> 2-Dehydro-3-deoxy-D-galactonate + H2O (R03033, EC 4.2.1.6). Catalysed by galactonate dehydratase: SLUG_01330.
* L-Aspartate <=> 4-Phospho-L-aspartate. ATP + L-Aspartate <=> ADP + 4-Phospho-L-aspartate (R00480, EC 2.7.2.4). Catalysed by aspartate kinase: lysC (SLUG_14830), SLUG_15720.
* 4-Phospho-L-aspartate <=> L-Aspartate 4-semialdehyde. L-Aspartate 4-semialdehyde + Orthophosphate + NADP+ <=> 4-Phospho-L-aspartate + NADPH + H+ (R02291, EC 1.2.1.11). Catalysed by aspartate-semialdehyde dehydrogenase: asd (SLUG_14840).
* Oxaloacetate <=> Phosphoenolpyruvate. ATP + Oxaloacetate <=> ADP + Phosphoenolpyruvate + CO2 (R00341, EC 4.1.1.49). Catalysed by phosphoenolpyruvate carboxykinase (ATP): pckA (SLUG_11460).
* Nitrate <=> Nitrite. Nitrate + Hydroquinone <=> Nitrite + Quinone + H2O (R09497, EC 1.7.5.1). Catalysed by nitrate reductase / nitrite oxidoreductase, alpha subunit: narG; nitrate reductase / nitrite oxidoreductase, beta subunit: narH; nitrate reductase gamma subunit: narI.
* Thiosulfate <=> Tetrathionate. 2 Thiosulfate + Decylubiquinone <=> Tetrathionate + Decylubiquinol (R07177, EC 1.8.5.2). Catalysed by thiosulfate dehydrogenase (quinone) large subunit: saeQ (SLUG_01190).
* Acetaldehyde <=> Acetate. Acetaldehyde + NAD+ + H2O <=> Acetate + NADH + H+ (R00710, EC 1.2.1.3). Catalysed by aldehyde dehydrogenase (NAD+): SLUG_04770, SLUG_09450.
* Glycolate <=> Glyoxylate. Glycolate + NAD+ <=> Glyoxylate + NADH + H+ (R00717, EC 1.1.1.26). Catalysed by glyoxylate reductase: SLUG_19350.
* Pyruvate <=> Phosphoenolpyruvate. ATP + Pyruvate <=> ADP + Phosphoenolpyruvate (R00200, EC 2.7.1.40). Catalysed by pyruvate kinase: pyk (SLUG_12300).
* Pyruvate <=> Acetyl-CoA. Pyruvate + CoA + NAD+ <=> Acetyl-CoA + CO2 + NADH + H+ (R00209, EC 1.2.1.104). Catalysed by pyruvate dehydrogenase E1 component subunit alpha: pdhA (SLUG_17770); pyruvate dehydrogenase E1 component subunit beta: pdhB (SLUG_17760); dihydrolipoyl dehydrogenase: SLUG_02280, SLUG_05120, bfmBC (SLUG_13940), pdhD (SLUG_17740); pyruvate dehydrogenase E2 component (dihydrolipoyllysine-residue acetyltransferase): SLUG_02310, pdhC (SLUG_17750).
* Pyruvate <=> Acetyl-CoA. Acetyl-CoA + Formate <=> CoA + Pyruvate (R00212, EC 2.3.1.54). Catalysed by formate C-acetyltransferase: SLUG_01690.
* L-Glutamate <=> L-Glutamine. 2 L-Glutamate + NADP+ <=> L-Glutamine + 2-Oxoglutarate + NADPH + H+ (R00114, EC 1.4.1.13). Catalysed by glutamate synthase (NADPH) large chain: gltA; glutamate synthase (NADPH) small chain: gltB.
* L-Glutamate <=> 2-Oxoglutarate. L-Glutamate + NAD+ + H2O <=> 2-Oxoglutarate + Ammonia + NADH + H+ (R00243, EC 1.4.1.2). Catalysed by glutamate dehydrogenase: SLUG_18950.
* 2-Oxoglutarate <=> Succinyl-CoA. 2-Oxoglutarate + CoA + NAD+ <=> Succinyl-CoA + CO2 + NADH + H+ (R08549, EC 1.2.1.105). Catalysed by 2-oxoglutarate dehydrogenase E1 component: odhA (SLUG_15040); dihydrolipoyl dehydrogenase: SLUG_02280, SLUG_05120, bfmBC, pdhD; 2-oxoglutarate dehydrogenase E2 component (dihydrolipoamide succinyltransferase): odhB (SLUG_15030).
* 4-Aminobutanoate <=> Succinate semialdehyde. 4-Aminobutanoate + 2-Oxoglutarate <=> Succinate semialdehyde + L-Glutamate (R01648, EC 2.6.1.19). Catalysed by 4-aminobutyrate aminotransferase: SLUG_03880.
* L-Glutamyl-tRNA(Glu) <=> (S)-4-Amino-5-oxopentanoate. L-Glutamyl-tRNA(Glu) + NADPH + H+ <=> (S)-4-Amino-5-oxopentanoate + tRNA(Glu) + NADP+ (R04109, EC 1.2.1.70). Catalysed by glutamyl-tRNA reductase: hemA (SLUG_12540).
* (S)-4-Amino-5-oxopentanoate <=> 5-Aminolevulinate. 5-Aminolevulinate <=> (S)-4-Amino-5-oxopentanoate (R02272, EC 5.4.3.8). Catalysed by glutamate-1-semialdehyde 2,1-aminomutase: SLUG_11040, hemL (SLUG_12590).
* 5-Aminolevulinate <=> Porphobilinogen. 2 5-Aminolevulinate <=> Porphobilinogen + 2 H2O (R00036, EC 4.2.1.24). Catalysed by porphobilinogen synthase: hemB (SLUG_12580).
* Porphobilinogen <=> Hydroxymethylbilane. 4 Porphobilinogen + H2O <=> Hydroxymethylbilane + 4 Ammonia (R00084, EC 2.5.1.61). Catalysed by hydroxymethylbilane synthase: hemC (SLUG_12560).
* Hydroxymethylbilane <=> Uroporphyrinogen III. Hydroxymethylbilane <=> Uroporphyrinogen III + H2O (R03165, EC 4.2.1.75). Catalysed by uroporphyrinogen-III synthase: hemD (SLUG_12570).
* Uroporphyrinogen III <=> Precorrin 2. 2 S-Adenosyl-L-methionine + Uroporphyrinogen III <=> 2 S-Adenosyl-L-homocysteine + Precorrin 2 (R03194, EC 2.1.1.107). Catalysed by uroporphyrin-III C-methyltransferase: SLUG_03530, SLUG_05960.
* 3-Phospho-D-glycerate <=> 3-Phosphonooxypyruvate. 3-Phospho-D-glycerate + NAD+ <=> 3-Phosphonooxypyruvate + NADH + H+ (R01513, EC 1.1.1.95). Catalysed by D-3-phosphoglycerate dehydrogenase / 2-oxoglutarate reductase: SLUG_12050.
* D-Ribose 5-phosphate <=> 5-Phospho-alpha-D-ribose 1-diphosphate. ATP + D-Ribose 5-phosphate <=> AMP + 5-Phospho-alpha-D-ribose 1-diphosphate (R01049, EC 2.7.6.1). Catalysed by ribose-phosphate pyrophosphokinase: prs (SLUG_23080).
* D-Lysine <=> 6-Amino-2-oxohexanoate. D-Lysine + 2-Oxo acid <=> 6-Amino-2-oxohexanoate + D-Amino acid (R02851, EC 2.6.1.21). Catalysed by D-alanine transaminase: dat (SLUG_11780).
* L-Serine <=> O-Acetyl-L-serine. L-Serine + Acetyl-CoA <=> O-Acetyl-L-serine + CoA (R00586, EC 2.3.1.30). Catalysed by serine O-acetyltransferase: cysE (SLUG_22780).
* Hydrogen sulfide + O-Acetyl-L-serine <=> Acetate + L-Cysteine. O-Acetyl-L-serine + Hydrogen sulfide <=> L-Cysteine + Acetate (R00897, EC 2.5.1.47). Catalysed by cysteine synthase: SLUG_22950.
* L-Serine <=> 5,10-Methylenetetrahydromethanopterin. L-Serine + 5,6,7,8-Tetrahydromethanopterin <=> 5,10-Methylenetetrahydromethanopterin + Glycine + H2O (R09099, EC 2.1.2.1). Catalysed by glycine hydroxymethyltransferase: glyA.
* 2-Phospho-D-glycerate <=> 3-Phospho-D-glycerate (R01518, EC 5.4.2.11, 5.4.2.12). Catalysed by 2,3-bisphosphoglycerate-dependent phosphoglycerate mutase: SLUG_05760, SLUG_23800; 2,3-bisphosphoglycerate-independent phosphoglycerate mutase: pgm (SLUG_20240).
* alpha-D-Glucose 6-phosphate <=> beta-D-Fructose 6-phosphate (R02740, EC 5.3.1.9). Catalysed by glucose-6-phosphate isomerase: SLUG_18890.
* Formate <=> CO2. Formate + NAD+ <=> H+ + CO2 + NADH (R00519, EC 1.17.1.9). Catalysed by formate dehydrogenase: SLUG_21640; formate dehydrogenase major subunit: SLUG_07190.
* 2,3-Dihydroxytoluene <=> 2-Hydroxy-6-keto-2,4-heptadienoate. 2,3-Dihydroxytoluene + Oxygen <=> 2-Hydroxy-6-keto-2,4-heptadienoate (R04089, EC 1.13.11.2). Catalysed by catechol 2,3-dioxygenase: SLUG_04780, SLUG_17060.
* D-Gluconic acid <=> 6-Phospho-D-gluconate. ATP + D-Gluconic acid <=> ADP + 6-Phospho-D-gluconate (R01737, EC 2.7.1.12). Catalysed by gluconokinase: gntK (SLUG_05050).
* L-Aspartate 4-semialdehyde <=> (2S,4S)-4-Hydroxy-2,3,4,5-tetrahydrodipicolinate. L-Aspartate 4-semialdehyde + Pyruvate <=> (2S,4S)-4-Hydroxy-2,3,4,5-tetrahydrodipicolinate + H2O (R10147, EC 4.3.3.7). Catalysed by 4-hydroxy-tetrahydrodipicolinate synthase: dapA (SLUG_14850).
* Urea <=> HCO3- + Ammonia. Urea + 2 H2O <=> HCO3- + 2 Ammonia (R13420, EC 3.5.1.5). Catalysed by urease subunit alpha: ureC (SLUG_06290); urease subunit beta: ureB (SLUG_06300); urease subunit gamma: ureA (SLUG_06310).
* Ammonia <=> L-Glutamine. ATP + L-Glutamate + Ammonia <=> ADP + Orthophosphate + L-Glutamine (R00253, EC 6.3.1.2). Catalysed by glutamine synthetase: glnA (SLUG_15850).
* 3'-Phosphoadenylyl sulfate <=> Adenylyl sulfate. 3'-Phosphoadenylyl sulfate + H2O <=> Adenylyl sulfate + Orthophosphate (R00508, EC 3.1.3.7). Catalysed by bifunctional oligoribonuclease and PAP phosphatase NrnA: SLUG_12240.
* O-Succinyl-L-homoserine + Hydrogen sulfide <=> L-Homocysteine + Succinate (R01288, EC 2.5.1.48). Catalysed by cystathionine gamma-synthase: SLUG_23960.
* D-Glucose 1-phosphate <=> UDP-glucose. UTP + D-Glucose 1-phosphate <=> Diphosphate + UDP-glucose (R00289, EC 2.7.7.9). Catalysed by UTP--glucose-1-phosphate uridylyltransferase: gtaB (SLUG_05070).
* (R)-Lactate <=> Pyruvate. (R)-Lactate + NAD+ <=> Pyruvate + NADH + H+ (R00704, EC 1.1.1.28). Catalysed by D-lactate dehydrogenase: SLUG_04230, ddh (SLUG_04740).
* Ethanol <=> Acetaldehyde. Ethanol + NAD+ <=> Acetaldehyde + NADH + H+ (R00754, EC 1.1.1.1). Catalysed by alcohol dehydrogenase, propanol-preferring: adhA (SLUG_21990).
* D-Fructose 1-phosphate <=> Glycerone phosphate. D-Fructose 1-phosphate <=> Glycerone phosphate + D-Glyceraldehyde (R02568, EC 4.1.2.13). Catalysed by fructose-bisphosphate aldolase, class I: fda; fructose-bisphosphate aldolase, class II: SLUG_09420.
* alpha-D-Glucose <=> beta-D-Glucose (R01602, EC 5.1.3.3). Catalysed by aldose 1-epimerase: SLUG_06940.
* beta-D-Glucose <=> beta-D-Glucose 6-phosphate. ATP + beta-D-Glucose <=> ADP + beta-D-Glucose 6-phosphate (R01600, EC 2.7.1.2). Catalysed by glucokinase: glkA (SLUG_13640).
* alpha-D-Glucose <=> alpha-D-Glucose 6-phosphate. ATP + alpha-D-Glucose <=> ADP + alpha-D-Glucose 6-phosphate (R01786, EC 2.7.1.2). Catalysed by glucokinase: glkA.
* D-Glucose 1-phosphate <=> alpha-D-Glucose 6-phosphate (R00959, EC 5.4.2.2). Catalysed by phosphoglucomutase: SLUG_05090.
* Benzoyl phosphate <=> Benzoate. Benzoyl phosphate + H2O <=> Benzoate + Orthophosphate (R01421, EC 3.6.1.7). Catalysed by acylphosphatase: SLUG_14950.
* L-Homoserine <=> O-Phospho-L-homoserine. ATP + L-Homoserine <=> ADP + O-Phospho-L-homoserine (R01771, EC 2.7.1.39). Catalysed by homoserine kinase: thrB (SLUG_15690).
* O-Phospho-L-homoserine <=> L-Threonine. O-Phospho-L-homoserine + H2O <=> L-Threonine + Orthophosphate (R01466, EC 4.2.3.1). Catalysed by threonine synthase: thrC (SLUG_15700).
* L-Threonine <=> Glycine. L-Threonine <=> Glycine + Acetaldehyde (R00751, EC 4.1.2.48). Catalysed by threonine aldolase: SLUG_15840.
* L-Homoserine <=> L-Aspartate 4-semialdehyde. L-Homoserine + NAD+ <=> L-Aspartate 4-semialdehyde + NADH + H+ (R01773, EC 1.1.1.3). Catalysed by homoserine dehydrogenase: SLUG_15710.
* L-Homoserine <=> L-Aspartate 4-semialdehyde. L-Homoserine + NADP+ <=> L-Aspartate 4-semialdehyde + NADPH + H+ (R01775, EC 1.1.1.3). Catalysed by homoserine dehydrogenase: SLUG_15710.
* L-Homoserine <=> O-Succinyl-L-homoserine. Succinyl-CoA + L-Homoserine <=> CoA + O-Succinyl-L-homoserine (R01777, EC 2.3.1.46). Catalysed by homoserine O-acetyltransferase/O-succinyltransferase: SLUG_00110.
* (S)-Lactate <=> Pyruvate. (S)-Lactate + NAD+ <=> Pyruvate + NADH + H+ (R00703, EC 1.1.1.27). Catalysed by L-lactate dehydrogenase: ldh2 (SLUG_00750), SLUG_04550.
* N-Succinyl-LL-2,6-diaminoheptanedioate <=> LL-2,6-Diaminoheptanedioate. N-Succinyl-LL-2,6-diaminoheptanedioate + H2O <=> Succinate + LL-2,6-Diaminoheptanedioate (R02734, EC 3.5.1.18). Catalysed by succinyl-diaminopimelate desuccinylase: SLUG_03580, SLUG_11770.
* meso-2,6-Diaminoheptanedioate <=> L-Lysine. meso-2,6-Diaminoheptanedioate <=> L-Lysine + CO2 (R00451, EC 4.1.1.20). Catalysed by diaminopimelate decarboxylase: lysA (SLUG_14900).
* D-Fructose <=> D-Fructose 1-phosphate. Protein N(pi)-phospho-L-histidine + D-Fructose <=> Protein histidine + D-Fructose 1-phosphate (R03232, EC 2.7.1.202). Catalysed by fructose PTS system EIIBC or EIIC component: fruA (SLUG_21010).
* 2,3,4,5-Tetrahydrodipicolinate <=> (2S,4S)-4-Hydroxy-2,3,4,5-tetrahydrodipicolinate. 2,3,4,5-Tetrahydrodipicolinate + NAD+ + H2O <=> (2S,4S)-4-Hydroxy-2,3,4,5-tetrahydrodipicolinate + NADH + H+ (R04198, EC 1.17.1.8). Catalysed by 4-hydroxy-tetrahydrodipicolinate reductase: dapB (SLUG_14860).
* 2,3,4,5-Tetrahydrodipicolinate <=> (2S,4S)-4-Hydroxy-2,3,4,5-tetrahydrodipicolinate. 2,3,4,5-Tetrahydrodipicolinate + NADP+ + H2O <=> (2S,4S)-4-Hydroxy-2,3,4,5-tetrahydrodipicolinate + NADPH + H+ (R04199, EC 1.17.1.8). Catalysed by 4-hydroxy-tetrahydrodipicolinate reductase: dapB.
* 3-Sulfocatechol <=> 2-Hydroxymuconate. 3-Sulfocatechol + Oxygen + H2O <=> 2-Hydroxymuconate + Sulfite (R07795, EC 1.13.11.2). Catalysed by catechol 2,3-dioxygenase: SLUG_04780, SLUG_17060.
* Chloroacetaldehyde <=> Chloroacetic acid. Chloroacetaldehyde + NAD+ + H2O <=> Chloroacetic acid + NADH + H+ (R05286, EC 1.2.1.3). Catalysed by aldehyde dehydrogenase (NAD+): SLUG_04770, SLUG_09450.
* trans-3-Chloro-2-propene-1-ol <=> trans-3-Chloroallyl aldehyde. trans-3-Chloro-2-propene-1-ol + NAD+ <=> trans-3-Chloroallyl aldehyde + NADH + H+ (R05233, EC 1.1.1.1). Catalysed by alcohol dehydrogenase, propanol-preferring: adhA.
* trans-3-Chloroallyl aldehyde <=> trans-3-Chloroacrylic acid. trans-3-Chloroallyl aldehyde + H2O <=> trans-3-Chloroacrylic acid + 2 H+ (R05237, EC 1.2.1.3). Catalysed by aldehyde dehydrogenase (NAD+): SLUG_04770, SLUG_09450.
* cis-3-Chloro-2-propene-1-ol <=> cis-3-Chloroallyl aldehyde. cis-3-Chloro-2-propene-1-ol + NAD+ <=> cis-3-Chloroallyl aldehyde + NADH + H+ (R05234, EC 1.1.1.1). Catalysed by alcohol dehydrogenase, propanol-preferring: adhA.
* cis-3-Chloroallyl aldehyde <=> cis-3-Chloroacrylic acid. cis-3-Chloroallyl aldehyde + H2O <=> cis-3-Chloroacrylic acid + 2 H+ (R05238, EC 1.2.1.3). Catalysed by aldehyde dehydrogenase (NAD+): SLUG_04770, SLUG_09450.
* 3-Vinylcatechol <=> 2-Hydroxy-6-oxoocta-2,4,7-trienoate. 3-Vinylcatechol + Oxygen <=> 2-Hydroxy-6-oxoocta-2,4,7-trienoate (R05404, EC 1.13.11.2). Catalysed by catechol 2,3-dioxygenase: SLUG_04780, SLUG_17060.
* 4-Chlorocatechol <=> 5-Chloro-2-hydroxymuconic semialdehyde. 4-Chlorocatechol + Oxygen <=> 5-Chloro-2-hydroxymuconic semialdehyde (R05406, EC 1.13.11.2). Catalysed by catechol 2,3-dioxygenase: SLUG_04780, SLUG_17060.
* 1-Hydroxymethylnaphthalene <=> 1-Naphthaldehyde. 1-Hydroxymethylnaphthalene + NAD+ <=> 1-Naphthaldehyde + NADH + H+ (R06917, EC 1.1.1.1). Catalysed by alcohol dehydrogenase, propanol-preferring: adhA.
* (2-Naphthyl)methanol <=> 2-Naphthaldehyde. (2-Naphthyl)methanol + NAD+ <=> 2-Naphthaldehyde + NADH + H+ (R06927, EC 1.1.1.1). Catalysed by alcohol dehydrogenase, propanol-preferring: adhA.

This pathway is Microbial metabolism in diverse environments - Staphylococcus lugdunensis N920143.
KEGG pathway sln01120
Class: Pathway map

## Modules complete in this genome
* Formaldehyde assimilation, ribulose monophosphate pathway (M00345)
* Pentose phosphate pathway (Pentose phosphate cycle) (M00004)
* Pentose phosphate pathway, oxidative phase, glucose-6P => ribulose-5P (M00006)
* Pentose phosphate pathway, non-oxidative phase, fructose-6P => ribose-5P (M00007)
* Assimilatory sulfate reduction, sulfate => H2S (M00176)
* Phosphate acetyltransferase-acetate kinase pathway, acetyl-CoA => acetate (M00579)
* Pentose phosphate pathway, archaea, fructose-6P => ribose-5P (M00580)

## Related pathways
* Glycolysis / Gluconeogenesis; Citrate cycle (TCA cycle); Pentose phosphate pathway; Fructose and mannose metabolism; Ascorbate and aldarate metabolism; Purine metabolism; Glycine, serine and threonine metabolism; Lysine biosynthesis; Lysine degradation; Tyrosine metabolism; Phenylalanine metabolism; Benzoate degradation; Inositol phosphate metabolism; Pyruvate metabolism; Dioxin degradation; Xylene degradation; Chloroalkane and chloroalkene degradation; Naphthalene degradation; Glyoxylate and dicarboxylate metabolism; Methane metabolism; Carbon fixation by Calvin cycle; Other carbon fixation pathways; Vitamin B6 metabolism; Nicotinate and nicotinamide metabolism; Nitrogen metabolism; Sulfur metabolism
